Organism: Saccharomyces cerevisiae
Category: Metabolite Pathway / Metabolic

Summary
The biosynthesis of cardiolipin (CL) begins in the endoplasmic reticulum. Glycerone phosphate interacts with an NADPH resulting in the release of NADP and glycerol 3-phosphate. Glycerol 3-phosphate reacts with glycerol-3-phosphate O-acyltransferase resulting in the release of 1-acyl-sn-glycerol 3-phosphate (lysophosphatidic acid or LysoPA). The resulting compound reacts with an acyl-CoA via lysophosphatidate acyltransferase, resulting in the release of a phosphatidic acid (PA or 1,2-diacyl-sn-glycerol 3-phosphate). Phosphatidic acid is transported to the mitochondrial outer membrane. Once in, it gets transported into the mitochondrial inner membrane. The phosphatidic acid reacts with cytidine triphosphate through a phosphatidate cytidyltransferase resulting in the release of a CDP-diacylglycerol (CDP-DG). The resulting compound reacts with a glycerol 3-phosphate through a CDP-diacylglycerol-glycerol-3-phosphate 3-phosphatidyltransferase resulting in the release of cytidine monophosphate and phosphatidylglycerophosphate (PGP). PGP reacts with phosphatidylglycerophosphatase GEP4 resulting in the release of phosphatidylglycerol (PG). PG reacts with a CDP-DG through a cardiolipin synthase resulting in the release of CL and cytidine monophosphate. Cardiolipin remodelling begins with the removal of an acyl chain to form 1-monolysocardiolipin (1-MLCL) via the lipase Cld1p. This is followed by the enzyme Taz1p transferring an acyl chain from a phospholipid (e.g. phosphatidylcholine) to reform cardiolipin.

Steps
1. Hydrogen Ion + Glycerone phosphate + NADPH => NADP + Glycerol 3-phosphate
2. (2E)-Hexadecenoyl-CoA + Glycerol 3-phosphate => Coenzyme A + 1-palmitoylglycerol 3-phosphate; catalysed by Glycerol-3-phosphate O-acyltransferase (GPT2, SCT1)
3. Palmityl-CoA + 1-palmitoylglycerol 3-phosphate => Coenzyme A + PA(12:0/16:1(11Z)); catalysed by oleoyl-CoA: lysophosphatidate acyltransferase (LOA1, ALE1, TGL4, SLC1, TGL5)
4. Transport: PA(12:0/16:1(11Z)) [Mitochondrial Outer Membrane] => PA(12:0/16:1(11Z)) [Inner Membrane]; transporter: Ups1/Mdm35p heterodimer (UPS1, MDM35)
5. Transport: PA(12:0/16:1(11Z)) [Endoplasmic Reticulum] => PA(12:0/16:1(11Z)) [Mitochondrial Outer Membrane]; transporter: ERMES COMPLEX (MMM1, MDM12, MDM10, MDM34)
6. Cytidine triphosphate + Hydrogen Ion + PA(12:0/16:1(11Z)) => Pyrophosphate + CDP-DG(12:0/16:1(11Z)); catalysed by Phosphatidate cytidylyltransferase (CDS1, TAM41); EC 2.7.7.41
7. Glycerol 3-phosphate + CDP-DG(12:0/16:1(11Z)) => Cytidine monophosphate + PGP(16:0/16:0) + Hydrogen Ion; catalysed by CDP-diacylglycerol--glycerol-3-phosphate 3-phosphatidyltransferase (PGS1); EC 2.7.8.5
8. Water + PGP(16:0/16:0) => PG(16:0/16:0) + Phosphate; catalysed by Phosphatidylglycerophosphatase GEP4, mitochondrial (GEP4); EC 3.1.3.27
9. PG(16:0/16:0) + CDP-DG(16:0/16:0) => Cytidine monophosphate + Hydrogen Ion + CL(12:0/16:1(11Z)/22:1(11Z)/22:1(9Z)); catalysed by Cardiolipin synthase (CMP-forming) (CRD1); EC 2.7.8.41
10. CL(12:0/16:1(11Z)/22:1(11Z)/22:1(9Z)) => CL(12:0/16:1(11Z)/22:1(11Z)/22:1(9Z)) (the change is not specified)
11. CL(12:0/16:1(11Z)/22:1(11Z)/22:1(9Z)) => 1-MLCL(0:0/16:0/16:0/16:0); catalysed by lipase Cldp1 (CENPK1137D_3078)
12. 1-MLCL(0:0/16:0/16:0/16:0) => 2-MLCL(16:0/16:0/16:0/0:0)
13. 2-MLCL(16:0/16:0/16:0/0:0) => 2-MLCL(16:0/16:0/16:0/0:0) (the change is not specified)
14. 2-MLCL(16:0/16:0/16:0/0:0) => CL(12:0/16:1(11Z)/22:1(11Z)/22:1(9Z)); catalysed by transacylase Taz1p (CENPK1137D_1833)

Proteins
Glycerol-3-phosphate O-acyltransferase 2 (GPT2, P36148); Glycerol-3-phosphate O-acyltransferase 1 (SCT1, P32784); acyl-CoA:lyso-phospholipid acyltransferase (ALE1, Q08548); Probable 1-acyl-sn-glycerol-3-phosphate acyltransferase (SLC1, P33333); Lipase 4 (TGL4, P36165); Lysophosphatidic acid:oleoyl-CoA acyltransferase 1 (LOA1, Q06508); Lipase 5 (TGL5, Q12043); CDP-diacylglycerol--glycerol-3-phosphate 3-phosphatidyltransferase (PGS1, P25578); Phosphatidate cytidylyltransferase, mitochondrial (TAM41, P53230); Phosphatidylglycerophosphatase GEP4, mitochondrial (GEP4, P38812); Protein UPS1, mitochondrial (UPS1, Q05776); Mitochondrial distribution and morphology protein 34 (MDM34, P53083); Phosphatidate cytidylyltransferase (CDS1, P38221); Mitochondrial distribution and morphology protein 35 (MDM35, O60200); Maintenance of mitochondrial morphology protein 1 (MMM1, P41800); Mitochondrial distribution and morphology protein 10 (MDM10, P18409); Mitochondrial distribution and morphology protein 12 (MDM12, Q92328); Cardiolipin synthase (CMP-forming) (CRD1, Q07560); lipase Cldp1 (CENPK1137D_3078, N1P9W4); transacylase Taz1p (CENPK1137D_1833, N1NWI7)

Metabolites
(2E)-Hexadecenoyl-CoA; 1-MLCL(0:0/16:0/16:0/16:0); 1-palmitoylglycerol 3-phosphate; 2-MLCL(16:0/16:0/16:0/0:0); CDP-DG(12:0/16:1(11Z)); CDP-DG(16:0/16:0); CL(12:0/16:1(11Z)/22:1(11Z)/22:1(9Z)); Coenzyme A; Cytidine monophosphate; Cytidine triphosphate; Glycerol 3-phosphate; Glycerone phosphate; Hydrogen Ion; NADP; NADPH; PA(12:0/16:1(11Z)); PG(16:0/16:0); PGP(16:0/16:0); Palmityl-CoA; Phosphate; Pyrophosphate; Water

References
PMID 8196651, PMID 7961476, PMID 15210723, PMID 7476212, PMID 8789261, PMID 9169874, PMID 11544256, PMID 8196765, PMID 24374639, PMID 7608137, PMID 1332308, PMID 8972579, PMID 8203164

Pathway: Cardiolipin Biosynthesis CL(12:0/16:1(11Z)/22:1(11Z)/22:1(9Z)) (SMP0006602, PW007400)